# Biosynthesis of cofactors - Candidatus Dehalogenimonas loeffleri
KEGG pathway dlf01240
Organism: Candidatus Dehalogenimonas loeffleri (Prokaryotes > Bacteria > Chloroflexota > Dehalogenimonas)
Derived from the reference map by orthology, which does not show that the pathway is active here.
Only part of this genome's gene assignments is listed here.
Class: Pathway map

Adenine ribonucleotide biosynthesis, IMP => ADP,ATP (module M00049, complete in this genome)
1. IMP => N6-(1,2-Dicarboxyethyl)-AMP. GTP + IMP + L-Aspartate <=> GDP + Orthophosphate + N6-(1,2-Dicarboxyethyl)-AMP (R01135, EC 6.3.4.4). Catalysed by adenylosuccinate synthase: V8247_07320.
2. N6-(1,2-Dicarboxyethyl)-AMP => AMP. N6-(1,2-Dicarboxyethyl)-AMP <=> Fumarate + AMP (R01083, EC 4.3.2.2). Catalysed by adenylosuccinate lyase: purB (V8247_08480).
3. AMP => ADP. Reaction R00127 or R00333.
4. ADP => ATP. ATP + NDP <=> ADP + Nucleoside triphosphate (R00331, EC 2.7.4.6). Catalysed by nucleoside-diphosphate kinase: ndk (V8247_01765).

Cobalamin biosynthesis, cobyrinate a,c-diamide => cobalamin (module M00122, partly present)
1. Cob(II)yrinate a,c diamide => Adenosyl cobyrinate a,c diamide. Reaction R12184.
2. Adenosyl cobyrinate a,c diamide => Adenosyl cobyrinate hexaamide. Reaction R05225.
3. Adenosyl cobyrinate hexaamide => Adenosyl cobinamide. ATP + Adenosyl cobyrinate hexaamide + (R)-1-Aminopropan-2-ol <=> ADP + Orthophosphate + Adenosyl cobinamide (R07302, EC 6.3.1.10). Catalysed by adenosylcobinamide-phosphate synthase: V8247_08155.
4. Adenosyl cobinamide => Adenosyl cobinamide phosphate. Adenosyl cobinamide + ATP <=> Adenosyl cobinamide phosphate + ADP (R05221, EC 2.7.1.156). Catalysed by adenosylcobinamide kinase / adenosylcobinamide-phosphate guanylyltransferase: cobU (V8247_08180). Alternatively: Adenosyl cobinamide + GTP <=> Adenosyl cobinamide phosphate + GDP (R06558, EC 2.7.1.156). Catalysed by adenosylcobinamide kinase / adenosylcobinamide-phosphate guanylyltransferase: cobU.
- Alternative to steps 3-4: Adenosyl cobyrinate hexaamide => Adenosyl cobinamide phosphate. Adenosyl cobyrinate hexaamide + D-1-Aminopropan-2-ol O-phosphate + ATP <=> Adenosyl cobinamide phosphate + ADP + Orthophosphate (R06529, EC 6.3.1.10). Catalysed by adenosylcobinamide-phosphate synthase: V8247_08155.
5. Adenosyl cobinamide phosphate => Adenosine-GDP-cobinamide. Adenosyl cobinamide phosphate + GTP <=> Adenosine-GDP-cobinamide + Diphosphate (R05222, EC 2.7.7.62). Catalysed by adenosylcobinamide kinase / adenosylcobinamide-phosphate guanylyltransferase: cobU.
6. New starting compound: Dimethylbenzimidazole => N1-(5-Phospho-alpha-D-ribosyl)-5,6-dimethylbenzimidazole. Nicotinate D-ribonucleotide + Dimethylbenzimidazole <=> Nicotinate + N1-(5-Phospho-alpha-D-ribosyl)-5,6-dimethylbenzimidazole + H+ (R04148, EC 2.4.2.21). Catalysed by nicotinate-nucleotide--dimethylbenzimidazole phosphoribosyltransferase: cobT (V8247_08165).
7. N1-(5-Phospho-alpha-D-ribosyl)-5,6-dimethylbenzimidazole => alpha-Ribazole. Reaction R04594.
8. Adenosine-GDP-cobinamide + alpha-Ribazole => Cobamide coenzyme. Cobamide coenzyme + GMP <=> Adenosine-GDP-cobinamide + alpha-Ribazole (R05223, EC 2.7.8.26). Catalysed by adenosylcobinamide-GDP ribazoletransferase: cobS (V8247_08170).

Heme biosynthesis, plants and bacteria, glutamate => heme (module M00121, partly present)
1. L-Glutamate => L-Glutamyl-tRNA(Glu). tRNA(Glu) + L-Glutamate + ATP <=> L-Glutamyl-tRNA(Glu) + Diphosphate + AMP (R05578, EC 6.1.1.17). Catalysed by glutamyl-tRNA synthetase: gltX (V8247_05130).
2. L-Glutamyl-tRNA(Glu) => (S)-4-Amino-5-oxopentanoate. L-Glutamyl-tRNA(Glu) + NADPH + H+ <=> (S)-4-Amino-5-oxopentanoate + tRNA(Glu) + NADP+ (R04109, EC 1.2.1.70). Catalysed by glutamyl-tRNA reductase: hemA (V8247_01965), hemA (V8247_06935).
3. (S)-4-Amino-5-oxopentanoate => 5-Aminolevulinate. 5-Aminolevulinate <=> (S)-4-Amino-5-oxopentanoate (R02272, EC 5.4.3.8). Catalysed by glutamate-1-semialdehyde 2,1-aminomutase: hemL (V8247_06955).
4. 5-Aminolevulinate => Porphobilinogen. 2 5-Aminolevulinate <=> Porphobilinogen + 2 H2O (R00036, EC 4.2.1.24). Catalysed by porphobilinogen synthase: hemB (V8247_06950).
5. Porphobilinogen => Hydroxymethylbilane. 4 Porphobilinogen + H2O <=> Hydroxymethylbilane + 4 Ammonia (R00084, EC 2.5.1.61). Catalysed by hydroxymethylbilane synthase: hemC (V8247_06940).
6. Hydroxymethylbilane => Uroporphyrinogen III. Hydroxymethylbilane <=> Uroporphyrinogen III + H2O (R03165, EC 4.2.1.75). Catalysed by uroporphyrinogen III methyltransferase / synthase: cobA (V8247_06945).
7. Uroporphyrinogen III => Coproporphyrinogen III. Reaction R03197.
8. Coproporphyrinogen III => Protoporphyrinogen IX. Reaction R03220 or R06895.
9. Protoporphyrinogen IX => Protoporphyrin. Reaction R03222 or R09489 or R12605.
10. Protoporphyrin => Heme. Reaction R00310.

NAD biosynthesis, aspartate => quinolinate => NAD (module M00115, partly present)
1. L-Aspartate => Iminoaspartate. L-Aspartate + Oxygen <=> Iminoaspartate + Hydrogen peroxide (R00481, EC 1.4.3.16). Catalysed by L-aspartate oxidase: nadB (V8247_01695).
2. Iminoaspartate => Quinolinate. Quinolinate + 2 H2O + Orthophosphate <=> Iminoaspartate + Glycerone phosphate (R04292, EC 2.5.1.72). Catalysed by quinolinate synthase: nadA (V8247_05270).
3. Quinolinate => Nicotinate D-ribonucleotide. Nicotinate D-ribonucleotide + Diphosphate + CO2 <=> Quinolinate + 5-Phospho-alpha-D-ribose 1-diphosphate (R03348, EC 2.4.2.19). Catalysed by nicotinate-nucleotide pyrophosphorylase (carboxylating): nadC (V8247_01690).
4. Nicotinate D-ribonucleotide => Deamino-NAD+. ATP + Nicotinate D-ribonucleotide <=> Diphosphate + Deamino-NAD+ (R03005, EC 2.7.7.18). Catalysed by nicotinate-nucleotide adenylyltransferase: nadD (V8247_03515).
5. Deamino-NAD+ => NAD+. Reaction R00189 or R00257.

Pyrimidine ribonucleotide biosynthesis, UMP => UDP/UTP,CDP/CTP (module M00052, partly present)
1. UMP <=> UDP. ATP + UMP <=> ADP + UDP (R00158, EC 2.7.4.22). Catalysed by uridylate kinase: pyrH (V8247_01205).
2. UDP <=> UTP. ATP + UDP <=> ADP + UTP (R00156, EC 2.7.4.6). Catalysed by nucleoside-diphosphate kinase: ndk.
3. UTP => CTP. Reaction R00571 or R00573.
4. CTP <=> CDP. ATP + CDP <=> ADP + CTP (R00570, EC 2.7.4.6). Catalysed by nucleoside-diphosphate kinase: ndk.

Pantothenate biosynthesis, valine/L-aspartate => pantothenate (module M00119, partly present)
1. L-Valine <=> 3-Methyl-2-oxobutanoic acid. Reaction R01214.
2. 3-Methyl-2-oxobutanoic acid => 2-Dehydropantoate. 5,10-Methylenetetrahydrofolate + 3-Methyl-2-oxobutanoic acid + H2O <=> Tetrahydrofolate + 2-Dehydropantoate (R01226, EC 2.1.2.11). Catalysed by 3-methyl-2-oxobutanoate hydroxymethyltransferase: panB (V8247_07770).
3. 2-Dehydropantoate => (R)-Pantoate. Reaction R02472.
4. New starting compound: L-Aspartate => beta-Alanine. L-Aspartate <=> beta-Alanine + CO2 (R00489, EC 4.1.1.11). Catalysed by aspartate 1-decarboxylase: panD (V8247_07775).
5. (R)-Pantoate + beta-Alanine => Pantothenate. ATP + (R)-Pantoate + beta-Alanine <=> AMP + Diphosphate + Pantothenate (R02473, EC 6.3.2.1). Catalysed by pantoate--beta-alanine ligase: panC (V8247_07765).

Further reactions
- Uroporphyrinogen III => Precorrin 2. 2 S-Adenosyl-L-methionine + Uroporphyrinogen III <=> 2 S-Adenosyl-L-homocysteine + Precorrin 2 (R03194, EC 2.1.1.107). Catalysed by uroporphyrinogen III methyltransferase / synthase: cobA.
- Cobalt-sirohydrochlorin => Cobalt-factor III. Cobalt-sirohydrochlorin + S-Adenosyl-L-methionine <=> Cobalt-factor III + S-Adenosyl-L-homocysteine (R05808, EC 2.1.1.151). Catalysed by precorrin-2/cobalt-factor-2 C20-methyltransferase: cobI (V8247_01980).
- Cobalt-factor III => Cobalt-precorrin 4. S-Adenosyl-L-methionine + Cobalt-factor III + Reduced acceptor <=> S-Adenosyl-L-homocysteine + Cobalt-precorrin 4 + Acceptor (R11580, EC 2.1.1.272). Catalysed by cobalt-precorrin 5A hydrolase / cobalt-factor III methyltransferase / precorrin-3B C17-methyltransferase: cobJ (V8247_01990).
- Cobalt-precorrin 4 => Cobalt-precorrin 5A. Cobalt-precorrin 4 + S-Adenosyl-L-methionine <=> Cobalt-precorrin 5A + S-Adenosyl-L-homocysteine (R05810, EC 2.1.1.271). Catalysed by precorrin-4/cobalt-precorrin-4 C11-methyltransferase: cobM (V8247_01985).
- Cobalt-precorrin 5A => Cobalt-precorrin 5B. Cobalt-precorrin 5A + H2O <=> Cobalt-precorrin 5B + Acetaldehyde (R07772, EC 3.7.1.12). Catalysed by cobalt-precorrin 5A hydrolase / cobalt-factor III methyltransferase / precorrin-3B C17-methyltransferase: cobJ.
- Cobalt-dihydro-precorrin 6 => Cobalt-precorrin 7. Cobalt-dihydro-precorrin 6 + S-Adenosyl-L-methionine <=> Cobalt-precorrin 7 + S-Adenosyl-L-homocysteine + CO2 (R07774, EC 2.1.1.196). Catalysed by precorrin-6B C5,15-methyltransferase / cobalt-precorrin-6B C5,C15-methyltransferase: cbiE (V8247_01975).
- Cobalt-precorrin 7 => Cobalt-precorrin 8. Cobalt-precorrin 7 + S-Adenosyl-L-methionine <=> Cobalt-precorrin 8 + S-Adenosyl-L-homocysteine (R07775, EC 2.1.1.289). Catalysed by precorrin-6B C5,15-methyltransferase / cobalt-precorrin-6B C5,C15-methyltransferase: cbiE; cobalt-precorrin-7 (C5)-methyltransferase: cbiE (V8247_07595).
- Precorrin 2 => Precorrin 3A. S-Adenosyl-L-methionine + Precorrin 2 <=> S-Adenosyl-L-homocysteine + Precorrin 3A + H+ (R03948, EC 2.1.1.130). Catalysed by precorrin-2/cobalt-factor-2 C20-methyltransferase: cobI.
- Precorrin 3B => Precorrin 4. S-Adenosyl-L-methionine + Precorrin 3B <=> S-Adenosyl-L-homocysteine + Precorrin 4 (R05180, EC 2.1.1.131). Catalysed by cobalt-precorrin 5A hydrolase / cobalt-factor III methyltransferase / precorrin-3B C17-methyltransferase: cobJ.
- Precorrin 4 => Precorrin 5. S-Adenosyl-L-methionine + Precorrin 4 <=> S-Adenosyl-L-homocysteine + Precorrin 5 (R05181, EC 2.1.1.133). Catalysed by precorrin-4/cobalt-precorrin-4 C11-methyltransferase: cobM.
- Precorrin 6Y => Precorrin 8X. 2 S-Adenosyl-L-methionine + Precorrin 6Y <=> 2 S-Adenosyl-L-homocysteine + Precorrin 8X + CO2 (R05149, EC 2.1.1.132). Catalysed by precorrin-6B C5,15-methyltransferase / cobalt-precorrin-6B C5,C15-methyltransferase: cbiE.
- Malonyl-[acp] methyl ester => 3-Ketoglutaryl-[acp] methyl ester. Malonyl-[acp] methyl ester + Malonyl-[acyl-carrier protein] <=> 3-Ketoglutaryl-[acp] methyl ester + CO2 + Acyl-carrier protein (R10115, EC 2.3.1.179). Catalysed by 3-oxoacyl-[acyl-carrier-protein] synthase II: fabF (V8247_00980).
- Glutaryl-[acp] methyl ester => 3-Ketopimeloyl-[acp] methyl ester. Glutaryl-[acp] methyl ester + Malonyl-[acyl-carrier protein] <=> 3-Ketopimeloyl-[acp] methyl ester + CO2 + Acyl-carrier protein (R10119, EC 2.3.1.179). Catalysed by 3-oxoacyl-[acyl-carrier-protein] synthase II: fabF.
- 2,5-Diamino-6-(5-phospho-D-ribosylamino)pyrimidin-4(3H)-one => 5-Amino-6-(5'-phosphoribosylamino)uracil. 2,5-Diamino-6-(5-phospho-D-ribosylamino)pyrimidin-4(3H)-one + H2O <=> 5-Amino-6-(5'-phosphoribosylamino)uracil + Ammonia (R03459, EC 3.5.4.26). Catalysed by diaminohydroxyphosphoribosylaminopyrimidine deaminase / 5-amino-6-(5-phosphoribosylamino)uracil reductase: ribD (V8247_07250).
- 5-Amino-6-(5'-phosphoribosylamino)uracil => 5-Amino-6-(5'-phospho-D-ribitylamino)uracil. 5-Amino-6-(5'-phospho-D-ribitylamino)uracil + NADP+ <=> 5-Amino-6-(5'-phosphoribosylamino)uracil + NADPH + H+ (R03458, EC 1.1.1.193). Catalysed by diaminohydroxyphosphoribosylaminopyrimidine deaminase / 5-amino-6-(5-phosphoribosylamino)uracil reductase: ribD.
- 5-Amino-6-(1-D-ribitylamino)uracil + L-3,4-Dihydroxybutan-2-one 4-phosphate => 6,7-Dimethyl-8-(D-ribityl)lumazine. 5-Amino-6-(1-D-ribitylamino)uracil + L-3,4-Dihydroxybutan-2-one 4-phosphate <=> 6,7-Dimethyl-8-(D-ribityl)lumazine + 2 H2O + Orthophosphate (R04457, EC 2.5.1.78). Catalysed by 6,7-dimethyl-8-ribityllumazine synthase: ribE (V8247_07235).
- Aminoimidazole ribotide => 4-Amino-2-methyl-5-(phosphooxymethyl)pyrimidine. Aminoimidazole ribotide + S-Adenosyl-L-methionine <=> 4-Amino-2-methyl-5-(phosphooxymethyl)pyrimidine + 5'-Deoxyadenosine + L-Methionine + Formate + CO (R03472, EC 4.1.99.17). Catalysed by phosphomethylpyrimidine synthase: thiC (V8247_00220).
- Thiamin monophosphate => Thiamin diphosphate. ATP + Thiamin monophosphate <=> ADP + Thiamin diphosphate (R00617, EC 2.7.4.16). Catalysed by thiamine-monophosphate kinase: thiL (V8247_01780).
- 6-(Hydroxymethyl)-7,8-dihydropterin => Dihydropteroate. 6-(Hydroxymethyl)-7,8-dihydropterin + 4-Aminobenzoate <=> Dihydropteroate + H2O (R03066, EC 2.5.1.15). Catalysed by dihydropteroate synthase: folP (V8247_04580).
- 6-Hydroxymethyl-7,8-dihydropterin diphosphate => Dihydropteroate. 6-Hydroxymethyl-7,8-dihydropterin diphosphate + 4-Aminobenzoate <=> Diphosphate + Dihydropteroate (R03067, EC 2.5.1.15). Catalysed by dihydropteroate synthase: folP.
- Dihydropteroate => Dihydrofolate. ATP + Dihydropteroate + L-Glutamate <=> ADP + Orthophosphate + Dihydrofolate (R02237, EC 6.3.2.12, 6.3.2.17). Catalysed by dihydrofolate synthase / folylpolyglutamate synthase: V8247_04530.
- Pantetheine 4'-phosphate => Dephospho-CoA. ATP + Pantetheine 4'-phosphate <=> Diphosphate + Dephospho-CoA (R03035, EC 2.7.7.3). Catalysed by pantetheine-phosphate adenylyltransferase: coaD (V8247_01865).
- L-Glutamine => Carbamoyl phosphate. 2 ATP + L-Glutamine + HCO3- + H2O <=> 2 ADP + Orthophosphate + L-Glutamate + Carbamoyl phosphate (R00575, EC 6.3.5.5). Catalysed by carbamoyl-phosphate synthase large subunit: carB (V8247_00425); carbamoyl-phosphate synthase small subunit: carA (V8247_00420).
- (S)-Dihydroorotate => Orotate. (S)-Dihydroorotate + NAD+ <=> Orotate + H+ + NADH (R01869, EC 1.3.1.14). Catalysed by dihydroorotate dehydrogenase electron transfer subunit: V8247_00430.
- Orotate + 5-Phospho-alpha-D-ribose 1-diphosphate => Orotidine 5'-phosphate. Orotidine 5'-phosphate + Diphosphate <=> Orotate + 5-Phospho-alpha-D-ribose 1-diphosphate (R01870, EC 2.4.2.10). Catalysed by orotate phosphoribosyltransferase: pyrE (V8247_00320).
- Orotidine 5'-phosphate => UMP. Orotidine 5'-phosphate <=> UMP + CO2 (R00965, EC 4.1.1.23). Catalysed by orotidine-5'-phosphate decarboxylase: pyrF (V8247_04570).
- Dephospho-CoA => CoA. ATP + Dephospho-CoA <=> ADP + CoA (R00130, EC 2.7.1.24). Catalysed by dephospho-CoA kinase: coaE (V8247_06330).
- GTP => (8S)-3',8-Cyclo-7,8-dihydroguanosine 5'-triphosphate. GTP + S-Adenosyl-L-methionine + Reduced acceptor <=> (8S)-3',8-Cyclo-7,8-dihydroguanosine 5'-triphosphate + 5'-Deoxyadenosine + L-Methionine + Acceptor (R09394, EC 4.1.99.22). Catalysed by GTP 3',8-cyclase: moaA (V8247_08550).
- (8S)-3',8-Cyclo-7,8-dihydroguanosine 5'-triphosphate => Precursor Z. (8S)-3',8-Cyclo-7,8-dihydroguanosine 5'-triphosphate + H2O <=> Precursor Z + Diphosphate (R11372, EC 4.6.1.17). Catalysed by cyclic pyranopterin monophosphate synthase: moaC (V8247_08555).
- Tetrahydrofolate => 5,10-Methylenetetrahydrofolate. 5,10-Methylenetetrahydrofolate + Glycine + H2O <=> Tetrahydrofolate + L-Serine (R00945, EC 2.1.2.1). Catalysed by glycine hydroxymethyltransferase: glyA (V8247_01800).
- D-Ribose 5-phosphate + D-Glyceraldehyde 3-phosphate + L-Glutamine => Pyridoxal phosphate. D-Ribose 5-phosphate + D-Glyceraldehyde 3-phosphate + L-Glutamine <=> Pyridoxal phosphate + L-Glutamate + 3 H2O + Orthophosphate (R10089, EC 4.3.3.6). Catalysed by pyridoxal 5'-phosphate synthase pdxS subunit: pdxS (V8247_05670); pyridoxal 5'-phosphate synthase pdxT subunit: pdxT (V8247_08000).
- Chorismate => 4-Amino-4-deoxychorismate. Chorismate + L-Glutamine <=> 4-Amino-4-deoxychorismate + L-Glutamate (R01716, EC 2.6.1.85). Catalysed by para-aminobenzoate synthetase component I: pabB (V8247_05735).
- GTP => 7,8-Dihydroneopterin 3'-triphosphate. GTP + H2O <=> 7,8-Dihydroneopterin 3'-triphosphate + Formate (R00424, EC 3.5.4.16). Catalysed by GTP cyclohydrolase IA: folE (V8247_00880).
- 7,8-Dihydroneopterin 3'-triphosphate => 6-Pyruvoyltetrahydropterin. 7,8-Dihydroneopterin 3'-triphosphate <=> 6-Pyruvoyltetrahydropterin + Triphosphate (R04286, EC 4.2.3.12). Catalysed by 6-pyruvoyltetrahydropterin/6-carboxytetrahydropterin synthase: queD (V8247_02880).
- Tetrahydrofolate <=> THF-L-glutamate. ATP + Tetrahydrofolate + L-Glutamate <=> ADP + Orthophosphate + THF-L-glutamate (R00942, EC 6.3.2.17). Catalysed by dihydrofolate synthase / folylpolyglutamate synthase: V8247_04530.
- L-Methionine => S-Adenosyl-L-methionine. Orthophosphate + Diphosphate + S-Adenosyl-L-methionine <=> ATP + L-Methionine + H2O (R00177, EC 2.5.1.6). Catalysed by S-adenosylmethionine synthetase: metK (V8247_01450).
- THF-polyglutamate <=> THF-polyglutamate. ATP + THF-polyglutamate(n) + L-Glutamate <=> ADP + Orthophosphate + THF-polyglutamate(n+1) (R04241, EC 6.3.2.17). Catalysed by dihydrofolate synthase / folylpolyglutamate synthase: V8247_04530.

Other genes on the map
- folK (V8247_04585): 2-amino-4-hydroxy-6-hydroxymethyldihydropteridine diphosphokinase [K00950; EC 2.7.6.3]

Modules complete in this genome
- Adenine ribonucleotide biosynthesis, IMP => ADP,ATP (M00049)
- Coenzyme A biosynthesis, pantothenate => CoA (M00120)
- Pyridoxal phosphate biosynthesis, R5P + glyceraldehyde-3P + glutamine => pyridoxal-P (M00916)
